One subsystem of filtered-Reactions.tbl (DriesClose/Validation-PaRMMoSaHN), a genome-scale metabolic model of an organism or community that the file does not name: 36 reactions and 6 genes.

1. (3R)-3-Hydroxybutanoyl-[acyl-carrier-protein] hydro-lyase, EC 4.2.1.59, 4.2.1.58, 4.2.1.60, 4.2.1.61
   (R)-3-Hydroxybutanoyl-[acyl-carrier protein] -> H2O + But-2-enoyl-[acyl-carrier protein]  (cytosol)
   Genes: MAHDIM_03190 or MAHDIM_04635
   KEGG R04428; MetaNetX MNXR94886

2. 3-hydroxyacyl-[acyl-carrier-protein] dehydratase (n-C4:0), EC 4.2.1.59, 4.2.1.58, 4.2.1.60, 4.2.1.61
   (R)-3-Hydroxyacyl-[acyl-carrier protein] <-> H2O + But-2-enoyl-[acyl-carrier protein]  (cytosol)
   Genes: MAHDIM_03190 or MAHDIM_04635

3. (3R)-3-Hydroxybutanoyl-[acyl-carrier-protein] hydro-lyase, EC 4.2.1.59, 4.2.1.58, 4.2.1.60, 4.2.1.61
   D-3-Hydroxyhexanoyl-[acp] <-> H2O + (2E)-Hexenoyl-[acp]  (cytosol)
   Genes: MAHDIM_03190 or MAHDIM_04390 or MAHDIM_04635
   KEGG R04954; MetaNetX MNXR94887

4. Hexanoyl-[acyl-carrier protein]:oxoacyl- and enoyl-reducing and thioester-hydrolysing), EC 1.3.1.10, 1.3.1.104, 1.3.1.39
   H+ + NADPH + (2E)-Hexenoyl-[acp] -> NADP + Hexanoyl-ACP  (cytosol)
   Genes: MAHDIM_03195 or MAHDIM_04390
   KEGG R04956; MetaNetX MNXR109247

5. hexanoyl-[acyl-carrier protein]:malonyl-[acyl-carrier-protein] C-acyltransferase (decarboxylating), EC 2.3.1.180
   H+ + Hexanoyl-ACP + Malonyl-acyl-carrierprotein- -> CO2 + 3-oxooctanoyl-acp + ACP  (cytosol)
   Genes: MAHDIM_04390 or MAHDIM_04605 or MAHDIM_04625
   KEGG R04957; MetaNetX MNXR109248

6. (3R)-3-Hydroxypalmitoyl-[acyl-carrier-protein] hydro-lyase, EC 4.2.1.59, 4.2.1.58, 4.2.1.60, 4.2.1.61
   R-3-hydroxypalmitoyl-acyl-carrierprotein- <-> H2O + (2E)-Hexadecenoyl-[acp]  (cytosol)
   Genes: MAHDIM_03190 or MAHDIM_04390 or MAHDIM_04635
   KEGG R04544; MetaNetX MNXR94881

7. trans hexadecenoyl-[acp] reductase (NADPH, B-specific), EC 1.3.1.10, 1.3.1.104, 1.3.1.39
   H+ + NADPH + (2E)-Hexadecenoyl-[acp] <-> NADP + Palmitoyl-ACP  (cytosol)
   Genes: MAHDIM_03195

8. 3-oxoacyl-[acyl-carrier-protein] synthase (n-C18:0), EC 2.3.1.179, 2.3.1.41
   H+ + Malonyl-acyl-carrierprotein- + Palmitoyl-ACP -> CO2 + ACP + 3-Oxooctadecanoyl-[acyl-carrier protein]  (cytosol)
   Genes: MAHDIM_04625

9. (3R)-3-Hydroxybutanoyl-[acyl-carrier-protein] hydro-lyase, EC 4.2.1.59, 4.2.1.58, 4.2.1.60, 4.2.1.61
   (R)-3-Hydroxydecanoyl-[acyl-carrier protein] <-> H2O + (2E)-Decenoyl-[acp]  (cytosol)
   Genes: MAHDIM_03190 or MAHDIM_04390 or MAHDIM_04635
   KEGG R04535; MetaNetX MNXR94876

10. (3R)-3-Hydroxybutanoyl-[acyl-carrier-protein] hydro-lyase, EC 4.2.1.59, 4.2.1.58, 4.2.1.60, 4.2.1.61
   (R)-3-Hydroxyoctanoyl-[acyl-carrier protein] -> H2O + (2E)-Octenoyl-[acp]  (cytosol)
   Genes: MAHDIM_03190 or MAHDIM_04390 or MAHDIM_04635
   KEGG R04537; MetaNetX MNXR94888

11. Octanoyl-[acyl-carrier protein]:malonyl-CoA C-acyltransferase(decarboxylating, oxoacyl- and enoyl-reducing and thioester-hydrolysing), EC 1.3.1.10, 1.3.1.104, 1.3.1.39
   H+ + NADPH + (2E)-Octenoyl-[acp] -> NADP + Octanoyl-ACP  (cytosol)
   Genes: MAHDIM_03195 or MAHDIM_04390
   KEGG R04959; MetaNetX MNXR109250

12. Octanoyl-[acyl-carrier protein]:malonyl-[acyl-carrier-protein] C-acyltransferase (decarboxylating), EC 2.3.1.180
   H+ + Octanoyl-ACP + Malonyl-acyl-carrierprotein- -> CO2 + 3-oxodecanoyl-acp + ACP  (cytosol)
   Genes: MAHDIM_04390 or MAHDIM_04605 or MAHDIM_04625
   KEGG R04960; MetaNetX MNXR109251

13. (3R)-3-Hydroxypalmitoyl-[acyl-carrier-protein] hydro-lyase, EC 4.2.1.59, 4.2.1.58, 4.2.1.60, 4.2.1.61
   HMA <-> H2O + (2E)-Tetradecenoyl-[acp]  (cytosol)
   Genes: MAHDIM_03190 or MAHDIM_04390 or MAHDIM_04635
   KEGG R04568; MetaNetX MNXR94879

14. Tetradecanoyl-[acyl-carrier protein]:malonyl-[acyl-carrier-protein] C-acyltransferase (decarboxylating), EC 2.3.1.180
   H+ + Myristoyl-ACP + Malonyl-acyl-carrierprotein- -> CO2 + 3-oxohexadecanoyl-acp + ACP  (cytosol)
   Genes: MAHDIM_04390 or MAHDIM_04605 or MAHDIM_04625
   KEGG R04968; MetaNetX MNXR109257

15. butyryl-[acyl-carrier protein]:malonyl-[acyl-carrier-protein] C-acyltransferase (decarboxylating), EC 2.3.1.180
   H+ + Butyryl-ACP + Malonyl-acyl-carrierprotein- -> CO2 + 3-Oxohexanoyl-[acp] + ACP  (cytosol)
   Genes: MAHDIM_04390 or MAHDIM_04605 or MAHDIM_04625
   KEGG R04952; MetaNetX MNXR109245

16. Decanoyl-[acyl-carrier protein]:malonyl-[acyl-carrier-protein] C-acyltransferase (decarboxylating), EC 2.3.1.180
   H+ + Decanoyl-ACP + Malonyl-acyl-carrierprotein- -> CO2 + 3-oxododecanoyl-acp + ACP  (cytosol)
   Genes: MAHDIM_04390 or MAHDIM_04605 or MAHDIM_04625
   KEGG R04963; MetaNetX MNXR109254

17. Dodecanoyl-[acyl-carrier protein]: malonyl-CoA C-acyltransferase(decarboxylating, oxoacyl- and enoyl-reducing and thioester-hydrolysing), EC 1.3.1.10, 1.3.1.104, 1.3.1.39
   H+ + NADPH + (2E)-Dodecenoyl-[acp] -> NADP + Dodecanoyl-ACP  (cytosol)
   Genes: MAHDIM_03195 or MAHDIM_04390
   KEGG R04725; MetaNetX MNXR109081

18. dodecanoyl-[acyl-carrier-protein]:malonyl-[acyl-carrier-protein] C-acyltransferase (decarboxylating), EC 2.3.1.180
   H+ + Dodecanoyl-ACP + Malonyl-acyl-carrierprotein- -> CO2 + 3-oxotetradecanoyl-acp + ACP  (cytosol)
   Genes: MAHDIM_04390 or MAHDIM_04605 or MAHDIM_04625
   KEGG R04726; MetaNetX MNXR109082

19. Acyl-[acyl-carrier protein]:NADP+ oxidoreductase (A-specific), EC 1.3.1.10, 1.3.1.104, 1.3.1.39
   H+ + NADPH + trans-2,3-Dehydroacyl-[acyl-carrier protein] -> NADP + Acyl-[acyl-carrier protein]  (cytosol)
   Genes: MAHDIM_03195
   KEGG R01404; MetaNetX MNXR106971

20. (3R)-3-Hydroxypalmitoyl-[acyl-carrier protein] hydro-lyase, EC 4.2.1.59, 4.2.1.58, 4.2.1.60, 4.2.1.61
   R-3-hydroxypalmitoyl-acyl-carrierprotein- <-> H2O + 2-Hexadecenoyl-[acyl-carrier protein]  (cytosol)
   Genes: MAHDIM_03190 or MAHDIM_04635

21. 3-hydroxyacyl-[acyl-carrier-protein] dehydratase (n-C12:1), EC 4.2.1.59, 4.2.1.58, 4.2.1.60, 4.2.1.61
   (R)-3-hydroxy-cis-dodec-5-enoyl-[acyl-carrier protein] -> H2O + trans-3-cis-5-dodecenoyl-[acyl-carrier protein]  (cytosol)
   Genes: MAHDIM_03190 or MAHDIM_04635

22. 3-hydroxyacyl-[acyl-carrier-protein] dehydratase (n-C14:1), EC 4.2.1.59, 4.2.1.58, 4.2.1.60, 4.2.1.61
   (R)-3-hydroxy-cis-myristol-7-eoyl-[acyl-carrier protein] -> H2O + trans-3-cis-7-myristoleoyl-[acyl-carrier protein]  (cytosol)
   Genes: MAHDIM_03190 or MAHDIM_04635

23. 3-hydroxyacyl-[acyl-carrier-protein] dehydratase (n-C16:1), EC 4.2.1.59, 4.2.1.58, 4.2.1.60, 4.2.1.61
   (R)-3-hydroxy-cis-palm-9-eoyl-[acyl-carrier protein] -> H2O + trans-3-cis-9-palmitoleoyl-[acyl-carrier protein]  (cytosol)
   Genes: MAHDIM_03190 or MAHDIM_04635

24. 3-hydroxyacyl-[acyl-carrier-protein] dehydratase (n-C18:0), EC 4.2.1.59, 4.2.1.58, 4.2.1.60, 4.2.1.61
   R-3-Hydroxyoctadecanoyl-acyl-carrierprotein- -> H2O + trans-octadec-2-enoyl-[acyl-carrier protein]  (cytosol)
   Genes: MAHDIM_03190 or MAHDIM_04635
   KEGG R07764; MetaNetX MNXR94883

25. 3-hydroxyacyl-[acyl-carrier-protein] dehydratase (n-C18:1), EC 4.2.1.59, 4.2.1.58, 4.2.1.60, 4.2.1.61
   (R)-3-hydroxy-cis-vacc-11-enoyl-[acyl-carrier protein] -> H2O + trans-3-cis-11-vacceoyl-[acyl-carrier protein]  (cytosol)
   Genes: MAHDIM_03190 or MAHDIM_04635

26. 3-oxoacyl-[acyl-carrier-protein] synthase (n-C12:1), EC 2.3.1.179, 2.3.1.41
   H+ + Malonyl-acyl-carrierprotein- + cis-dec-3-enoyl-[acyl-carrier protein] -> CO2 + ACP + 3-oxo-cis-dodec-5-enoyl-[acyl-carrier protein]  (cytosol)
   Genes: MAHDIM_04625

27. 3-oxoacyl-[acyl-carrier-protein] synthase (n-C14:1), EC 2.3.1.179, 2.3.1.41
   H+ + Malonyl-acyl-carrierprotein- + cis-dodec-5-enoyl-[acyl-carrier protein] -> CO2 + ACP + 3-oxo-cis-myristol-7-eoyl-[acyl-carrier protein]  (cytosol)
   Genes: MAHDIM_04625

28. 3-oxoacyl-[acyl-carrier-protein] synthase (n-C16:1), EC 2.3.1.179, 2.3.1.41
   H+ + Malonyl-acyl-carrierprotein- + Tetradecenoyl-ACP -> CO2 + ACP + 3-oxo-cis-palm-9-eoyl-[acyl-carrier protein]  (cytosol)
   Genes: MAHDIM_04625

29. 3-oxoacyl-[acyl-carrier-protein] synthase (n-C18:1), EC 2.3.1.179, 2.3.1.41
   H+ + Malonyl-acyl-carrierprotein- + Hexadecenoyl-ACP -> CO2 + ACP + 3-oxo-cis-vacc-11-enoyl-[acyl-carrier protein]  (cytosol)
   Genes: MAHDIM_04625

30. b-ketoacyl synthetase (Iso-C14:0), EC 2.3.1.179, 2.3.1.41
   12 H+ + 8 NADPH + 4 Malonyl-acyl-carrierprotein- + Iso-C6:0 ACP -> 4 H2O + 4 CO2 + 8 NADP + 4 ACP + Iso-C14:0 ACP  (cytosol)
   Genes: MAHDIM_04625

31. b-ketoacyl synthetase (Iso-C15:0), EC 2.3.1.179, 2.3.1.41
   12 H+ + 8 NADPH + 4 Malonyl-acyl-carrierprotein- + Iso-C7:0 ACP -> 4 H2O + 4 CO2 + 8 NADP + 4 ACP + iso-C15:0 ACP  (cytosol)
   Genes: MAHDIM_04625

32. b-ketoacyl synthetase (C15:0), EC 2.3.1.179, 2.3.1.41
   15 H+ + 10 NADPH + 5 Malonyl-acyl-carrierprotein- + Fatty Acid (n-C5:0 ACP) -> 5 H2O + 5 CO2 + 10 NADP + 5 ACP + pentadecanoyl-ACP (n-C15:0ACP)  (cytosol)
   Genes: MAHDIM_04625

33. b-ketoacyl synthetase (Iso-C16:0), EC 2.3.1.179, 2.3.1.41
   15 H+ + 10 NADPH + 5 Malonyl-acyl-carrierprotein- + Iso-C6:0 ACP -> 5 H2O + 5 CO2 + 10 NADP + 5 ACP + Iso-C16:0 ACP  (cytosol)
   Genes: MAHDIM_04625

34. b-ketoacyl synthetase (C17:0), EC 2.3.1.179, 2.3.1.41
   18 H+ + 12 NADPH + 6 Malonyl-acyl-carrierprotein- + Fatty Acid (n-C5:0 ACP) -> 6 H2O + 6 CO2 + 12 NADP + 6 ACP + heptadecanoyl-ACP (n-C17:0ACP)  (cytosol)
   Genes: MAHDIM_04625

35. MALONYL-ACPDECARBOX-RXN, EC 2.3.1.179, 2.3.1.41
   H+ + Malonyl-acyl-carrierprotein- -> CO2 + Acetyl-ACP  (cytosol)
   Genes: MAHDIM_04625

36. Acyl-[acyl-carrier-protein]:malonyl-[acyl-carrier-protein] C-acyltransferase (decarboxylating), EC 2.3.1.180
   H+ + Malonyl-acyl-carrierprotein- + Acetyl-ACP -> CO2 + Acetoacetyl-ACP + ACP  (cytosol)
   Genes: MAHDIM_04390 or MAHDIM_04605 or MAHDIM_04625
   KEGG R04355; MetaNetX MNXR100912

Genes: MAHDIM_03190, MAHDIM_04635, MAHDIM_04390, MAHDIM_04605, MAHDIM_04625, MAHDIM_03195

Subsystem: PWY-8279